One subsystem of Lactobacillus plantarum strain Nizo2766 (Tjmoutinho/Lactobacillus), a genome-scale metabolic model of Lactiplantibacillus plantarum: 46 reactions and 39 genes.
The model file names no subsystems; reactions are grouped by the subsystem or pathway that their identifiers have in BiGG, VMH, KEGG or MetaCyc, so a group may be only a fragment of its pathway.

reaction | equation | compartment | EC | gene rule | PMID
ATP phosphohydrolase (protein-secreting) | H2O + ATP → ADP + Phosphate + H+ | cytosol | 3.6.1.15, 3.6.1.3, 3.6.1.5 | 1590_._212_._peg_._1300 or 1590_._212_._peg_._1984 | -
ATP:adenylylsulfate 3'-phosphotransferase | ATP + APS ⇌ ADP + 3-phosphoadenylylsulfate + H+ | cytosol | 2.7.1.25 | 1590_._212_._peg_._1516 | -
guanosine-3',5'-bis(diphosphate) 3'-diphosphohydrolase | H2O + Guanosine 3',5'-bis(diphosphate) → PPi + GDP | cytosol | 3.1.7.2 | 1590_._212_._peg_._2761 | -
ATP:AMP phosphotransferase | ATP + AMP + H+ ⇌ 2 ADP | cytosol | 2.7.4.3 | 1590_._212_._peg_._122 | -
2'-Deoxyguanosine 5'-triphosphate:oxydized-thioredoxin 2'-oxidoreductase | GTP + trdrd → H2O + dGTP + trdox | cytosol | 1.17.4.2 | 1590_._212_._peg_._524 | -
ATP:dGDP phosphotransferase | ATP + dGDP ⇌ ADP + dGTP | cytosol | 2.7.4.6 | 1590_._212_._peg_._921 | -
ATP:deoxyguanosine 5'-phosphotransferase | ATP + Deoxyguanosine ⇌ ADP + H+ + dGMP | cytosol | 2.7.1.113 | ((1590_._212_._peg_._157 or 1590_._212_._peg_._605) and (1590_._212_._peg_._157 or 1590_._212_._peg_._605)) or (1590_._212_._peg_._157 or 1590_._212_._peg_._605) | -
ATP:(d)GMP phosphotransferase | ATP + H+ + dGMP ⇌ ADP + dGDP | cytosol | 2.7.4.12, 2.7.4.8 | 1590_._212_._peg_._2403 or 1590_._212_._peg_._2403 | -
Adenosine ribohydrolase | H2O + Adenosine ⇌ D-Ribose + Adenine | cytosol | 3.2.2.1, 3.2.2.7, 3.2.2.8 | 1590_._212_._peg_._3054 | -
Xanthosine ribohydrolase | H2O + Xanthosine ⇌ D-Ribose + XAN | cytosol | 3.2.2.1, 3.2.2.8 | 1590_._212_._peg_._3054 | -
Inosine ribohydrolase | H2O + Inosine ⇌ D-Ribose + HYXN | cytosol | 3.2.2.1, 3.2.2.2, 3.2.2.8 | 1590_._212_._peg_._3054 | -
Guanosine ribohydrolase | H2O + Guanosine ⇌ D-Ribose + Guanine | cytosol | 3.2.2.1, 3.2.2.8 | 1590_._212_._peg_._3054 | -
GMP:diphosphate 5-phospho-alpha-D-ribosyltransferase | PRPP + Guanine → PPi + H+ + GMP | cytosol | 2.4.2.22, 2.4.2.7, 2.4.2.8 | 1590_._212_._peg_._856 | -
inosine-5'-phosphate:NADP+ oxidoreductase (aminating) | NADPH + 2 H+ + GMP → NADP + NH3 + IMP | cytosol | 1.6.6.8, 1.7.1.7 | 1590_._212_._peg_._399 | -
IMP:L-aspartate ligase (GDP-forming) | GTP + L-Aspartate + IMP → Phosphate + GDP + 2 H+ + Adenylosuccinate | cytosol | 6.3.4.4 | 1590_._212_._peg_._398 | -
N6-(1,2-dicarboxyethyl)AMP AMP-lyase (fumarate-forming) | Adenylosuccinate ⇌ AMP + Fumarate | cytosol | 4.3.2.2 | 1590_._212_._peg_._397 or 1590_._212_._peg_._397 | -
1-(5'-Phosphoribosyl)-5-amino-4-(N-succinocarboxamide)-imidazole AMP-lyase | SAICAR ⇌ H+ + Fumarate + AICAR | cytosol | 4.3.2.2 | 1590_._212_._peg_._397 or 1590_._212_._peg_._397 | -
10-Formyltetrahydrofolate:5'-phosphoribosyl-5-amino-4-imidazolecarboxamide formyltransferase | 10-Formyltetrahydrofolate + AICAR ⇌ Tetrahydrofolate + FAICAR | cytosol | 2.1.2.3 | 1590_._212_._peg_._1129 and 1590_._212_._peg_._1129 | -
10-Formyltetrahydrofolate:5'-phosphoribosylglycinamide formyltransferase | 10-Formyltetrahydrofolate + GAR ⇌ H+ + Tetrahydrofolate + N-Formyl-GAR | cytosol | 2.1.2.2 | 1590_._212_._peg_._1130 or 1590_._212_._peg_._1130 | -
5'-Phosphoribosylformylglycinamide:L-glutamine amido-ligase (ADP-forming) | H2O + ATP + L-Glutamine + N-Formyl-GAR → ADP + Phosphate + L-Glutamate + H+ + 5'-Phosphoribosylformylglycinamidine | cytosol | 6.3.5.3 | 1590_._212_._peg_._1133 and 1590_._212_._peg_._1134 and 1590_._212_._peg_._1135 | -
2-(Formamido)-N1-(5-phosphoribosyl)acetamidine cyclo-ligase (ADP-forming) | ATP + 5'-Phosphoribosylformylglycinamidine ⇌ ADP + Phosphate + H+ + AIR | cytosol | 6.3.3.1 | 1590_._212_._peg_._1131 or 1590_._212_._peg_._1131 | -
IMP 1,2-hydrolase (decyclizing) | H2O + IMP ⇌ FAICAR | cytosol | 2.1.2.3, 3.5.4.10 | 1590_._212_._peg_._1129 and 1590_._212_._peg_._1129 | -
IMP:NAD+ oxidoreductase | H2O + NAD + IMP ⇌ NADH + H+ + XMP | cytosol | 1.1.1.205 | 1590_._212_._peg_._331 | -
ATP:GMP phosphotransferase | ATP + H+ + GMP ⇌ ADP + GDP | cytosol | 2.7.4.8 | 1590_._212_._peg_._2403 or 1590_._212_._peg_._2403 | -
IMP:diphosphate phospho-D-ribosyltransferase | PRPP + HYXN → PPi + H+ + IMP | cytosol | 2.4.2.8 | 1590_._212_._peg_._856 | -
XMP:pyrophosphate phosphoribosyltransferase | PRPP + XAN → PPi + H+ + XMP | cytosol | 2.4.2.22, 2.4.2.8 | 1590_._212_._peg_._856 or 1590_._212_._peg_._54 | -
Adenine aminohydrolase | H2O + H+ + Adenine → NH3 + HYXN | cytosol | 3.5.4.2 | 1590_._212_._peg_._1565 | -
AMP:diphosphate phospho-D-ribosyltransferase | PRPP + Adenine → PPi + AMP + H+ | cytosol | 2.4.2.7, 2.4.2.8 | 1590_._212_._peg_._2078 or 1590_._212_._peg_._2214 | -
5-phosphoribosylamine:diphosphate phospho-alpha-D-ribosyltransferase (glutamate-amidating) | H2O + L-Glutamine + PRPP → PPi + L-Glutamate + H+ + 5-Phosphoribosylamine | cytosol | 2.4.2.14 | 1590_._212_._peg_._1132 or 1590_._212_._peg_._1661 | -
5-Phospho-D-ribosylamine:glycine ligase (ADP-forming) | ATP + Glycine + 5-Phosphoribosylamine → ADP + Phosphate + H+ + GAR | cytosol | 6.3.4.13 | 1590_._212_._peg_._1128 | -
ATP:GDP phosphotransferase | ATP + GDP ⇌ ADP + GTP | cytosol | 2.7.4.6 | 1590_._212_._peg_._921 | -
1-(5-Phosphoribosyl)-5-amino-4-carboxyimidazole:L-aspartate ligase (ADP-forming) | ATP + L-Aspartate + 5'-Phosphoribosyl-4-carboxy-5-aminoimidazole → ADP + Phosphate + H+ + SAICAR | cytosol | 6.3.2.6 | 1590_._212_._peg_._1136 or 1590_._212_._peg_._1131 | -
ATP:IDP phosphotransferase | ATP + IDP ⇌ ADP + ITP | cytosol | 2.7.4.6 | 1590_._212_._peg_._921 | -
ADPribose ribophosphohydrolase | H2O + ADPribose → AMP + 2 H+ + ribose-5-phosphate | cytosol | 3.6.1.-, 3.6.1.13, 3.6.1.21 | 1590_._212_._peg_._1349 | -
ATP:deoxyadenosine 5'-phosphotransferase | ATP + Deoxyadenosine ⇌ ADP + H+ + dAMP | cytosol | 2.7.1.76 | (1590_._212_._peg_._157 or 1590_._212_._peg_._605) and (1590_._212_._peg_._157 or 1590_._212_._peg_._605) | -
ATP:dAMP phosphotransferase | ATP + H+ + dAMP ⇌ ADP + dADP | cytosol | 2.7.4.11, 2.7.4.3 | 1590_._212_._peg_._122 | -
ATP:dADP phosphotransferase | ATP + dADP ⇌ ADP + dATP | cytosol | 2.7.4.6 | 1590_._212_._peg_._921 | -
2'-Deoxyadenosine 5'-diphosphate:oxidized-thioredoxin 2'-oxidoreductase | ADP + trdrd → H2O + dADP + trdox | cytosol | 1.17.4.1 | 1590_._212_._peg_._1090 and 1590_._212_._peg_._776 and 1590_._212_._peg_._777 | -
ATP:GTP 3'-diphosphotransferase | ATP + GTP ⇌ AMP + 2 H+ + Guanosine 5'-triphosphate,3'-diphosphate | cytosol | 2.7.6.5 | 1590_._212_._peg_._2761 or (1590_._212_._peg_._2274 or 1590_._212_._peg_._964) | -
2',3'-Cyclic AMP 3'-nucleotidohydrolase | H2O + 2',3'-Cyclic AMP → H+ + 3'-AMP | cytosol | 3.1.4.16 | 1590_._212_._peg_._1840 | -
2',3'-Cyclic GMP 3'-nucleotidohydrolase | H2O + 2',3'-Cyclic GMP → H+ + Gp | cytosol | 3.1.4.16 | 1590_._212_._peg_._1840 | -
ATP:adenosine 5'-phosphotransferase | ATP + Adenosine ⇌ ADP + AMP + H+ | cytosol | 2.7.1.20, 2.7.1.74 | 1590_._212_._peg_._2493 | -
2'-Deoxyguanosine 5'-diphosphate:oxidized-thioredoxin 2'-oxidoreductase | GDP + trdrd → H2O + dGDP + trdox | cytosol | 1.17.4.1 | 1590_._212_._peg_._1090 and 1590_._212_._peg_._776 and 1590_._212_._peg_._777 | -
5-Hydroxyisourate amidohydrolase | H2O + 5-Hydroxyisourate → H+ + 5-Hydroxy-2-oxo-4-ureido-2,5-dihydro-1H-imidazole-5-carboxylate | cytosol | 3.5.2.17 | 1590_._212_._peg_._1116 | -
rxn04457 | 5-Hydroxy-2-oxo-4-ureido-2,5-dihydro-1H-imidazole-5-carboxylate → CO2 + (R)-Allantoin | cytosol | - | - | -
2'-Deoxyadenosine 5'-triphosphate:oxydized-thioredoxin 2'-oxidoreductase | ATP + trdrd → H2O + dATP + trdox | cytosol | 1.17.4.2 | 1590_._212_._peg_._524 | -

Subsystem: Purine metabolism